One subsystem of 1400053.0 (lanl/friendlyNets), a genome-scale metabolic model of Bacteroidales bacterium CF: 7 reactions and 5 genes.
The model file names no subsystems; reactions are grouped by the subsystem or pathway that their identifiers have in BiGG, VMH, KEGG or MetaCyc, so a group may be only a fragment of its pathway.

reaction | equation | compartment | EC | gene rule | PMID
ATP:D-tagatose-6-phosphate 1-phosphotransferase | D-Tagatose 6-phosphate + ATP => D-Tagatose 1,6-biphosphate + ADP + H+ | cytosol | 2.7.1.11, 2.7.1.144, 2.7.1.56 | AGY52854.1 | -
UDPglucose 4-epimerase | UDP-glucose <=> UDP-galactose | cytosol | 5.1.3.2 | AGY54112.1 or AGY53125.1 | -
a-galactosidase (stachyose) | Stachyose + H2O => Galactose + Melitose | cytosol | 3.2.1.22 | AGY53053.1 | -
melibiose galactohydrolase | Melibiose + H2O <=> D-Glucose + Galactose | cytosol | 3.2.1.22 | AGY53053.1 | -
ATP:D-galactose 1-phosphotransferase | ATP + Galactose => D-Galactose 1-phosphate + ADP + H+ | cytosol | 2.7.1.6 | AGY52873.1 | -
Raffinose galactohydrolase | Melitose + H2O => Sucrose + Galactose | cytosol | 3.2.1.22 | AGY53053.1 | -
rxn03838 | Manninotriose + H2O => Galactose + Melibiose | cytosol | 3.2.1.22 | AGY53053.1 | -

Subsystem: Galactose metabolism